1196186.3 (emmamglass/PATHGENN): Fatty acid biosynthesis
Organism: Listeria monocytogenes serotype 1/2a str. 08-7669
39 reactions and 18 genes.
The model file names no subsystems; reactions are grouped by the subsystem or pathway that their identifiers have in BiGG, VMH, KEGG or MetaCyc, so a group may be only a fragment of its pathway.
Identifiers like lmo:lmo1573 are KEGG genes, often of other species, which seem to stand in for this genome's matching genes.

reaction | equation | compartment | EC | gene rule | PMID
ACCOACr | Acetyl-CoA + H2CO3 + ATP → Malonyl-CoA + ADP + Phosphate + H+ | cytosol | 6.4.1.2 | lmo:lmo1573 or lmo:lmo1356 or lmo:lmo1572 or lmo:lmo1357 | -
FabD | H+ + Malonyl-CoA + ACP ⇌ CoA + Malonyl-acyl-carrierprotein- | cytosol | 2.3.1.39, 2.3.1.85, 2.3.1.86 | lmn:LM5578_2010 | -
3-oxo-hexanoyl-[acyl-carrier protein] synthase | Malonyl-acyl-carrierprotein- + Butyryl-ACP ⇌ 3-Oxohexanoyl-[acp] + ACP + CO2 | cytosol | 2.3.1.179, 2.3.1.180, 2.3.1.41 | lmo:lmo2201 | -
3-Hydroxyhexanoyl-[Acyl-Carrier Protein] Reductase | D-3-Hydroxyhexanoyl-[acp] + NADP ⇌ NADPH + 3-Oxohexanoyl-[acp] | cytosol | 1.1.1.100, 2.3.1.85, 2.3.1.86 | spoa:EQM13_17665 or lmn:LM5578_0042 or lmn:LM5578_2009 or mhg:MHY_17600 or lmn:LM5578_1535 | -
3-oxoacyl-[acyl-carrier-protein] synthase | Myristoyl-ACP + Malonyl-acyl-carrierprotein- ⇌ 3-oxohexadecanoyl-acp + CO2 + ACP | cytosol | 2.3.1.179, 2.3.1.180, 2.3.1.41 | lmo:lmo2201 | -
(3R)-3-Hydroxypalmitoyl-[acyl-carrier-protein]:NADP+ oxidoreductase | R-3-hydroxypalmitoyl-acyl-carrierprotein- + NADP + 2 H+ ⇌ NADPH + 3-oxohexadecanoyl-acp | cytosol | 1.1.1.100, 2.3.1.85, 2.3.1.86 | spoa:EQM13_17665 or lmn:LM5578_0042 or lmn:LM5578_2009 or mhg:MHY_17600 or lmn:LM5578_1535 | -
3-oxo-decanoyl-[acyl-carrier protein] synthase | Octanoyl-ACP + Malonyl-acyl-carrierprotein- ⇌ 3-oxodecanoyl-acp + CO2 + ACP | cytosol | 2.3.1.179, 2.3.1.180, 2.3.1.41 | lmo:lmo2201 | -
(3R)-3-Hydroxydecanoyl-[acyl-carrier-protein]:NADP+ oxidoreductase | (R)-3-Hydroxydecanoyl-[acyl-carrier protein] + NADP ⇌ NADPH + H+ + 3-oxodecanoyl-acp | cytosol | 1.1.1.100, 2.3.1.85, 2.3.1.86 | spoa:EQM13_17665 or lmn:LM5578_0042 or lmn:LM5578_2009 or mhg:MHY_17600 or lmn:LM5578_1535 | -
Beta-Ketoacyl-Acp Synthetase | Dodecanoyl-ACP + Malonyl-acyl-carrierprotein- ⇌ 3-oxotetradecanoyl-acp + CO2 + ACP | cytosol | 2.3.1.179, 2.3.1.180, 2.3.1.41 | lmo:lmo2201 | -
3-Oxo-Meristoyl-[Acyl-Carrier Protein] Reductase | HMA + NADP ⇌ NADPH + 3-oxotetradecanoyl-acp | cytosol | 1.1.1.100, 2.3.1.85, 2.3.1.86 | spoa:EQM13_17665 or lmn:LM5578_0042 or lmn:LM5578_2009 or mhg:MHY_17600 or lmn:LM5578_1535 | -
3-oxo-octanoyl-[acyl-carrier protein] synthase | H+ + Hexanoyl-ACP + Malonyl-acyl-carrierprotein- ⇌ 3-oxooctanoyl-acp + CO2 + ACP | cytosol | 2.3.1.179, 2.3.1.180, 2.3.1.41 | lmo:lmo2201 | -
(3R)-3-Hydroxyoctanoyl-[acyl-carrier-protein]:NADP+ oxidoreductase | (R)-3-Hydroxyoctanoyl-[acyl-carrier protein] + NADP ⇌ NADPH + H+ + 3-oxooctanoyl-acp | cytosol | 1.1.1.100, 2.3.1.85, 2.3.1.86 | spoa:EQM13_17665 or lmn:LM5578_0042 or lmn:LM5578_2009 or mhg:MHY_17600 or lmn:LM5578_1535 | -
Acetoacetyl-[Acyl-Carrier Protein] Synthase | Acetyl-ACP + Malonyl-acyl-carrierprotein- ⇌ Acetoacetyl-ACP + CO2 + ACP | cytosol | 2.3.1.179, 2.3.1.180, 2.3.1.41 | lmo:lmo2201 | -
(3R)-3-Hydroxybutanoyl-[acyl-carrier protein]:NADP+ oxidoreductase | (R)-3-Hydroxybutanoyl-[acyl-carrier protein] + NADP ⇌ NADPH + Acetoacetyl-ACP | cytosol | 1.1.1.100, 2.3.1.85, 2.3.1.86 | spoa:EQM13_17665 or lmn:LM5578_0042 or lmn:LM5578_2009 or mhg:MHY_17600 or lmn:LM5578_1535 | -
3-oxo-dodecanoyl-[acyl-carrier protein] synthase | Decanoyl-ACP + Malonyl-acyl-carrierprotein- ⇌ 3-oxododecanoyl-acp + CO2 + ACP | cytosol | 2.3.1.179, 2.3.1.180, 2.3.1.41 | lmo:lmo2201 | -
3-Oxo-Dodecanoyl-[Acyl-Carrier Protein] Reductase | D-3-Hydroxydodecanoyl-[acp] + NADP ⇌ NADPH + 3-oxododecanoyl-acp | cytosol | 1.1.1.100, 2.3.1.85, 2.3.1.86 | spoa:EQM13_17665 or lmn:LM5578_0042 or lmn:LM5578_2009 or mhg:MHY_17600 or lmn:LM5578_1535 | -
3-Oxoacyl-[Acyl-Carrier-Protein] Synthase Homolog | H+ + hexadecanoyl-acp + Malonyl-acyl-carrierprotein- ⇌ 3-Oxostearoyl-[acp] + CO2 + ACP | cytosol | 2.3.1.-, 2.3.1.179, 2.3.1.41 | lmo:lmo2201 | -
C-acyltransferase(decarboxylating, oxoacyl- and enoyl-reducing) | Myristoyl-ACP + NAD ⇌ (2E)-Tetradecenoyl-[acp] + NADH + 2 H+ | cytosol | 1.3.1.9, 2.3.1.86 | bcir:C2I06_01495 or lmo:lmo0814 or lmo:lmo0970 | -
C-acyltransferase(decarboxylating, oxoacyl- and enoyl-reducing and | NADP + Myristoyl-ACP ⇌ NADPH + 2 H+ + (2E)-Tetradecenoyl-[acp] | cytosol | 1.3.1.10, 2.3.1.85 | lmo:lmo1688 or lmo:lmo0970 | -
Fatty-Acid Synthase | HMA ⇌ H2O + (2E)-Tetradecenoyl-[acp] | cytosol | 2.3.1.85, 2.3.1.86, 4.2.1.59 | lmo:lmo2524 | -
Fatty-Acid Synthase | (R)-3-Hydroxyoctanoyl-[acyl-carrier protein] ⇌ H2O + (2E)-Octenoyl-[acp] | cytosol | 2.3.1.85, 2.3.1.86, 4.2.1.58 | lmo:lmo2524 | -
Trans Oct-2-Enoyl-[Acp] Reductase | Octanoyl-ACP + NAD ⇌ (2E)-Octenoyl-[acp] + NADH + H+ | cytosol | 1.3.1.9, 2.3.1.86 | bcir:C2I06_01495 or lmo:lmo0814 or lmo:lmo0970 | -
Enoyl-[Acyl-Carrier-Protein] Reductase (Nadph) (N-C8:0) | NADPH + H+ + (2E)-Octenoyl-[acp] ⇌ NADP + Octanoyl-ACP | cytosol | 1.3.1.10, 1.3.1.39, 2.3.1.85 | lmo:lmo1688 or lmo:lmo0970 | -
Fatty-Acid Synthase | D-3-Hydroxyhexanoyl-[acp] ⇌ H2O + (2E)-Hexenoyl-[acp] | cytosol | 2.3.1.85, 2.3.1.86, 4.2.1.58 | lmo:lmo2524 | -
Trans Hex-2-Enoyl-[Acp]-Reductase | Hexanoyl-ACP + NAD ⇌ (2E)-Hexenoyl-[acp] + NADH + H+ | cytosol | 1.3.1.9, 2.3.1.86 | bcir:C2I06_01495 or lmo:lmo0814 or lmo:lmo0970 | -
Enoyl-[Acyl-Carrier-Protein] Reductase (Nadph) (N-C6:0) | NADPH + H+ + (2E)-Hexenoyl-[acp] ⇌ NADP + Hexanoyl-ACP | cytosol | 1.3.1.10, 1.3.1.39, 2.3.1.85 | lmo:lmo1688 or lmo:lmo0970 | -
Fatty-Acid Synthase | (R)-3-Hydroxydecanoyl-[acyl-carrier protein] ⇌ H2O + H+ + (2E)-Decenoyl-[acp] | cytosol | 2.3.1.85, 2.3.1.86, 4.2.1.58 | lmo:lmo2524 | -
2enoyl-acp reductase (c10:0) | Decanoyl-ACP + NAD ⇌ (2E)-Decenoyl-[acp] + NADH + 2 H+ | cytosol | 1.3.1.9, 2.3.1.86 | bcir:C2I06_01495 or lmo:lmo0814 or lmo:lmo0970 | -
Enoyl-[Acyl-Carrier-Protein] Reductase (Nadph) (N-C10:0) | NADPH + 2 H+ + (2E)-Decenoyl-[acp] ⇌ NADP + Decanoyl-ACP | cytosol | 1.3.1.10, 2.3.1.85 | lmo:lmo1688 or lmo:lmo0970 | -
Crotonoyl-[Acyl-Carrier-Protein] Hydratase | (R)-3-Hydroxybutanoyl-[acyl-carrier protein] ⇌ H2O + But-2-enoyl-[acyl-carrier protein] | cytosol | 4.2.1.58 | lmo:lmo2524 | -
2enoyl-acp reductase (c4:0) | Butyryl-ACP + NAD ⇌ But-2-enoyl-[acyl-carrier protein] + NADH + 2 H+ | cytosol | 1.3.1.9, 2.3.1.86 | bcir:C2I06_01495 or lmo:lmo0814 or lmo:lmo0970 | -
Enoyl-[Acyl-Carrier-Protein] Reductase (Nadph) (N-C4:0) | NADPH + 2 H+ + But-2-enoyl-[acyl-carrier protein] ⇌ NADP + Butyryl-ACP | cytosol | 1.3.1.10 | lmo:lmo1688 or lmo:lmo0970 | -
Fatty-Acid Synthase | D-3-Hydroxydodecanoyl-[acp] ⇌ H2O + (2E)-Dodecenoyl-[acp] | cytosol | 2.3.1.85, 2.3.1.86, 4.2.1.58 | lmo:lmo2524 | -
Trans Dodec-2-Enoyl-[Acp] Reductase | Dodecanoyl-ACP + NAD ⇌ (2E)-Dodecenoyl-[acp] + NADH + 2 H+ | cytosol | 1.3.1.9, 2.3.1.86 | bcir:C2I06_01495 or lmo:lmo0814 or lmo:lmo0970 | -
Enoyl-[Acyl-Carrier-Protein] Reductase (Nadph) (N-C12:0) | NADPH + 2 H+ + (2E)-Dodecenoyl-[acp] ⇌ NADP + Dodecanoyl-ACP | cytosol | 1.3.1.10, 1.3.1.39, 2.3.1.85 | lmo:lmo1688 or lmo:lmo0970 | -
Fatty-Acid Synthase | 2 H+ + R-3-hydroxypalmitoyl-acyl-carrierprotein- ⇌ H2O + (2E)-Hexadecenoyl-[acp] | cytosol | 2.3.1.85, 2.3.1.86, 4.2.1.61 | lmo:lmo2524 | -
2enoyl-acp reductase (c16:0) | hexadecanoyl-acp + NAD ⇌ (2E)-Hexadecenoyl-[acp] + NADH + H+ | cytosol | 1.3.1.9, 2.3.1.86 | bcir:C2I06_01495 or lmo:lmo0814 or lmo:lmo0970 | -
Hexadecanoyl-[Acyl-Carrier Protein:Malonyl-Coa | NADPH + H+ + (2E)-Hexadecenoyl-[acp] ⇌ NADP + hexadecanoyl-acp | cytosol | 1.3.1.10, 2.3.1.85 | lmo:lmo1688 or lmo:lmo0970 | -
Acyl-Coenzyme A Ligase | Palmitate + ATP + CoA → Palmitoyl-CoA + PPi + AMP + H+ | cytosol | 6.2.1.3 | ipo:Ilyop_2170 or bgm:CAL15_20670 | -